One subsystem of AGORA2 Enterococcus faecalis ERV85, a genome-scale metabolic model of Enterococcus faecalis ERV85, version 2.01: 32 reactions and 28 genes.

1. 5-Amino-4-imidazole carboxylate synthase
   5-Aminoimidazole + CO2 <=> 4-Amino-5-imidazolecarboxylic acid + H+  (cytosol)
   Genes: WP_002355939.1

2. alcophosphamide:NAD+ oxidoreductase
   Aldophosphamide + H+ + NADH <=> Alcophosphamide + NAD+  (cytosol)
   Genes: HMPREF1342_RS12315 or WP_002418926.1 or HMPREF1342_RS06560 or WP_002359028.1 or HMPREF1342_RS15740

3. 2-carboxybenzaldehyde dehydrogenase
   H2O + NAD+ + o-Formylbenzoic acid <=> 2 H+ + NADH + Phthalate  (cytosol)
   Genes: HMPREF1342_RS09630 or WP_002382160.1

4. 3-Carboxy-2-hydroxymuconate semialdehyde decarboxylase
   2-Hydroxymuconate semialdehyde + CO2 <=> 3-Carboxy-2-hydroxymuconate semialdehyde + H+  (cytosol)
   Genes: WP_002355939.1

5. cyclic-imide amidohydrolase (decyclicizing)
   H2O + 2,5-Pyrroledione <=> H+ + Maleamate  (cytosol)
   Genes: WP_002382662.1 or HMPREF1342_RS06220

6. Bis(4-chlorophenyl)methane carboxylase
   Bis(4-chlorophenyl)methane + CO2 <=> Bis(4-chlorophenyl)acetate + H+  (cytosol)
   Genes: WP_002355939.1

7. cis-3-Chloro-2-propene-1-ol:NAD+ oxidoreductase
   cis-3-Chloro-2-propene-1-ol + NAD+ <=> cis-3-Chloroallyl aldehyde + H+ + NADH  (cytosol)
   Genes: WP_002359028.1 or HMPREF1342_RS15740 or WP_002418926.1 or HMPREF1342_RS12315 or HMPREF1342_RS06560

8. Cyromazine hydrolase
   Cyclopropylmelamine + H2O + H+ <=> N-Cyclopropylammeline + Ammonium  (cytosol)
   Genes: HMPREF1342_RS12970

9. N-Cyclopropylammeline Hydrolase
   N-Cyclopropylammeline + H2O + H+ <=> N-Cyclopropylammelide + Ammonium  (cytosol)
   Genes: HMPREF1342_RS12970

10. N-Cyclopropylammelide Hydrolase
   N-Cyclopropylammelide + H2O + H+ <=> Cyanuric acid + Cyclopropylamine  (cytosol)
   Genes: HMPREF1342_RS12970

11. Cephalosporin-C acetylhdrolase
   Cephalosporin C + H2O <=> Acetate + Deacetylcephalosporin C + H+  (cytosol)
   Genes: WP_002383919.1

12. Dichloromethane chloride-lyase (chloride-hydrolysing)
   Dichloromethane + H2O <=> 2 Hydrochloric Acid + formaldehyde  (cytosol)
   Genes: WP_002382554.1 or HMPREF1342_RS05525

13. formaldehyde:NAD+ oxidoreductase (mycothiol-formylating)
   formaldehyde + Mycothiol + NAD+ <=> H+ + NADH + S-Formylmycothiol  (cytosol)
   Genes: WP_002382160.1 or HMPREF1342_RS09630

14. 5-deoxy-5-fluorocytidine aminohydrolase
   5-Deoxy-5-fluorocytidine + H2O + H+ <=> 5-Deoxy-5-fluorouridine + Ammonium  (cytosol)
   Genes: HMPREF1342_RS07095

15. N-Formimino-L-aspartate hydroxylase
   N-Formimino-L-aspartate <=> H2O + Imidazolone acetate  (cytosol)
   Genes: HMPREF1342_RS14690 or HMPREF1342_RS06830

16. N-Formimino-L-aspartate iminohydrolase
   H2O + N-Formimino-L-aspartate <=> N-Formyl-L-aspartate + Ammonium  (cytosol)
   Genes: HMPREF1342_RS14630

17. 5-fluorouridine monophosphate:diphosphate phospho-alpha-D-ribosyl-transferase
   5-Fluorouracil + H+ + 5-Phospho-alpha-D-ribose 1-diphosphate <=> 5-Fluorouridine monophosphate + Diphosphate  (cytosol)
   Genes: WP_002382407.1 or HMPREF1342_RS16435

18. 2-Hydroxy-cyclohexan-1-one amidohydrolase
   epsilon-Caprolactam + H2O <=> 6-Aminohexanoate  (cytosol)
   Genes: HMPREF1342_RS06830 or HMPREF1342_RS14690

19. 2-Hydroxyisophthalate Decarboxylase
   H+ + 2-Hydroxy-1,3-benzenedicarboxylic acid <=> CO2 + Salicylic acid, o-Hydroxybenzoic acid  (cytosol)
   Genes: WP_002355939.1

20. Trichloroethanol:NAD+ Oxidoreductase, EC 1.1.1.1
   Chloral Hydrate + H+ + NADH => Trichloroethanol + H2O + NAD+  (cytosol)
   Genes: WP_002418926.1 or HMPREF1342_RS12315 or HMPREF1342_RS06560 or HMPREF1342_RS15740 or WP_002359028.1

21. 4-Hydroxymethylsalicylaldehyde: NAD+ Oxidoreductase
   2-Hydroxy-4-hydroxymethyl-benzaldehyde + H2O + NAD+ <=> 4-Hydroxymethylsalicylate + 2 H+ + NADH  (cytosol)
   Genes: WP_002382160.1 or HMPREF1342_RS09630

22. 1-Hydroxy-2-naphthaldehyde: NAD+ Oxidoreductase
   1-Hydroxy-2-naphthaldehyde + H2O + NAD+ <=> 1-Hydroxy-2-naphthoate + 2 H+ + NADH  (cytosol)
   Genes: HMPREF1342_RS09630 or WP_002382160.1

23. 4-hydroxy-5-phenyltetrahydro-1,3-oxazin-2-one:NAD+ oxidoreductase
   4-Hydroxy-5-phenyltetrahydro-1,3-oxazin-2-one + NAD+ <=> 5-Phenyl-1,3-oxazinane-2,4-dione + H+ + NADH  (cytosol)
   Genes: HMPREF1342_RS15740 or WP_002359028.1 or HMPREF1342_RS06560 or WP_002418926.1 or HMPREF1342_RS12315

24. ATP:5-methyldeoxycytidine-5-phosphate phosphotransferase
   ATP + Deoxy-5-methylcytidylate <=> 5-Methyldeoxycytidine diphosphate + ADP  (cytosol)
   Genes: WP_002356761.1

25. 3-Methylsalicylaldehyde: NAD+ Oxidoreductase
   H2O + 2-Hydroxy-3-methylbenzaldehyde + NAD+ <=> 3-Methylsalicylate + 2 H+ + NADH  (cytosol)
   Genes: HMPREF1342_RS09630 or WP_002382160.1

26. 1-Naphthaldehyde: NAD+ Oxidoreductase
   1-Naphthaldehyde + H2O + NAD+ <=> alpha-Naphthoic acid + 2 H+ + NADH  (cytosol)
   Genes: HMPREF1342_RS09630 or WP_002382160.1

27. 2-Naphthaldehyde: NAD+ Oxidoreductase
   2-Naphthaldehyde + H2O + NAD+ <=> beta-Naphthoic acid + 2 H+ + NADH  (cytosol)
   Genes: WP_002382160.1 or HMPREF1342_RS09630

28. 2-phenyl-1,3-propanediol monocarbamate:NAD+ oxidoreductase
   2-Phenyl-1,3-propanediol monocarbamate + NAD+ <=> 3-Carbamoyl-2-phenylpropionaldehyde + H+ + NADH  (cytosol)
   Genes: HMPREF1342_RS06560 or WP_002418926.1 or HMPREF1342_RS12315 or WP_002359028.1 or HMPREF1342_RS15740

29. ATP:streptomycin 6-phosphotransferase
   ATP + Streptomycin <=> ADP + Streptomycin 6-phosphate  (cytosol)
   Genes: HMPREF1342_RS13490 or WP_002355594.1

30. trans-3-Chloro-2-propene-1-ol:NAD+ oxidoreductase
   NAD+ + trans-3-Chloro-2-propene-1-ol <=> H+ + NADH + trans-3-Chloroallyl aldehyde  (cytosol)
   Genes: WP_002359028.1 or HMPREF1342_RS15740 or HMPREF1342_RS12315 or WP_002418926.1 or HMPREF1342_RS06560

31. 6-thioinosine 5-monophosphate:NAD+ oxidoreductase
   6-Thioinosine 5-monophosphate + H2O + NAD+ <=> 6-Thioxanthine 5-monophosphate + H+ + NADH  (cytosol)
   Genes: WP_002355966.1

32. ATP:viomycin O-phosphotransferase
   ATP + Viomycin <=> ADP + H+ + O-Phosphoviomycin  (cytosol)
   Genes: WP_002383476.1 or WP_002383001.1 or WP_002356498.1 or HMPREF1342_RS12795

Subsystem: Xenobiotics metabolism